# Cardiolipin Biosynthesis CL(18:1(11Z)/18:2(9Z,12Z)/20:1(13Z)/20:1(13Z)) (SMP0081812, PW082828)

Organism: Arabidopsis thaliana
Category: Metabolic

## Description
Cardiolipin (CL) is an important component of the inner mitochondrial membrane, and it is essential for the optimal function of numerous enzymes that are involved in mitochondrial energy metabolism (Wikipedia). Cardiolipin biosynthesis occurs mainly in the mitochondria. All membrane-localized enzymes are coloured dark green in the image. First, dihydroxyacetone phosphate (or glycerone phosphate) from glycolysis is used by the chloroplastic enzyme glycerol-3-phosphate dehydrogenase [NAD(+)] to synthesize sn-glycerol 3-phosphate. Second, the mitochondrial enzyme glycerol-3-phosphate acyltransferase esterifies an acyl-group to the sn-1 position of sn-glycerol 3-phosphate to form 1-acyl-sn-glycerol 3-phosphate (lysophosphatidic acid or LPA). Third, the enzyme 1-acyl-sn-glycerol-3-phosphate acyltransferase converts LPA into phosphatidic acid (PA or 1,2-diacyl-sn-glycerol 3-phosphate) by esterifying an acyl-group to the sn-2 position of the glycerol backbone. PA is then transferred to the inner mitochondrial membrane to continue cardiolipin synthesis. Fourth, magnesium-dependent phosphatidate cytidylyltransferase catalyzes the conversion of PA into CDP-diacylglycerol. Fifth, CDP-diacylglycerol--glycerol-3-phosphate 3-phosphatidyltransferase synthesizes phosphatidylglycerophosphate (PGP). Sixth, phosphatidylglycerophosphatase and protein-tyrosine phosphatase dephosphorylates PGP to form phosphatidylglycerol (PG). Last, cardiolipin synthase catalyzes the synthesis of cardiolipin by transferring a phosphatidyl group from a second CDP-diacylglycerol to PG. It requires a divalent metal cation cofactor.

## Proteins
Cardiolipin synthase (CMP-forming), mitochondrial (CLS, Q93YW7); Phosphatidate cytidylyltransferase 1 (CDS1, O04928); 1-acyl-sn-glycerol-3-phosphate acyltransferase 3 (LPAT3, Q9SYC8); Putative dual specificity protein phosphatase DSP8 (AT2G35680, Q9ZQP1); glycerol-3-phosphate acyltransferase 1 (GPAT1, Q9SHJ5); CDP-diacylglycerol--glycerol-3-phosphate 3-phosphatidyltransferase 1, chloroplastic (PGP1, O80952); Glycerol-3-phosphate dehydrogenase [NAD(+)] 1, chloroplastic (DHAPRD, Q9SCX9)

## Metabolites
CDP-DG(18:1(11Z)/18:2(9Z,12Z)); CDP-DG(20:1(13Z)/20:1(13Z)); CL(18:1(11Z)/18:2(9Z,12Z)/20:1(13Z)/20:1(13Z)); Coenzyme A; Cytidine monophosphate; Cytidine triphosphate; Dihydroxyacetone phosphate; Glycerol 3-phosphate; Hydrogen Ion; LPA(18:1(11Z)/0:0); Linoleoyl-CoA; NAD; NADH; PA(18:1(11Z)/18:2(9Z,12Z)); PG(18:1(11Z)/18:2(9Z,12Z)); PGP(18:1(11Z)/18:2(9Z,12Z)); Phosphate; Pyrophosphate; Water; cis-Vaccenoyl-CoA

## Reactions
1. NADH + Dihydroxyacetone phosphate + Hydrogen Ion => NAD + Glycerol 3-phosphate; enzyme: Glycerol-3-phosphate dehydrogenase [NAD(+)], chloroplastic (DHAPRD)
2. Glycerol 3-phosphate + cis-Vaccenoyl-CoA => Coenzyme A + LPA(18:1(11Z)/0:0); enzyme: glycerol-3-phosphate acyltransferase 1 (GPAT1)
3. Linoleoyl-CoA + LPA(18:1(11Z)/0:0) => Coenzyme A + PA(18:1(11Z)/18:2(9Z,12Z)); enzyme: 1-acyl-sn-glycerol-3-phosphate acyltransferase 3 (LPAT3)
4. Transport: PA(18:1(11Z)/18:2(9Z,12Z)) [Mitochondrial Outer Membrane] => PA(18:1(11Z)/18:2(9Z,12Z)) [Mitochondrial Inner Membrane]
5. PA(18:1(11Z)/18:2(9Z,12Z)) + Cytidine triphosphate => CDP-DG(18:1(11Z)/18:2(9Z,12Z)) + Pyrophosphate; enzyme: Phosphatidate cytidylyltransferase 1 (CDS1); EC 2.7.7.41
6. CDP-DG(18:1(11Z)/18:2(9Z,12Z)) + Glycerol 3-phosphate => Cytidine monophosphate + PGP(18:1(11Z)/18:2(9Z,12Z)); enzyme: CDP-diacylglycerol--glycerol-3-phosphate 3-phosphatidyltransferase 1, chloroplastic (PGP1); EC 2.7.8.5
7. PGP(18:1(11Z)/18:2(9Z,12Z)) + Water => PG(18:1(11Z)/18:2(9Z,12Z)) + Phosphate; enzyme: Putative dual specificity protein phosphatase DSP8 (AT2G35680)
8. PG(18:1(11Z)/18:2(9Z,12Z)) + CDP-DG(20:1(13Z)/20:1(13Z)) => Cytidine monophosphate + CL(18:1(11Z)/18:2(9Z,12Z)/20:1(13Z)/20:1(13Z)); enzyme: Cardiolipin synthase (CMP-forming), mitochondrial (CLS)

## Linked pathways
Glycolysis via Dihydroxyacetone phosphate